Valine, leucine and isoleucine degradation in Lacticaseibacillus casei 12A
Subsystem of Lactobacillus casei 12A (Tjmoutinho/Lactobacillus), a genome-scale metabolic model of Lacticaseibacillus casei 12A. It holds 13 reactions and 5 genes.
The model file names no subsystems; reactions are grouped by the subsystem or pathway that their identifiers have in BiGG, VMH, KEGG or MetaCyc, so a group may be only a fragment of its pathway.

reaction | equation | compartment | EC | gene rule | PMID
2-methylpropanoyl-CoA:enzyme N6-(dihydrolipoyl)lysine S-(2-methylpropanoyl)transferase | Dihydrolipoamide + Isobutyryl-CoA <-> CoA + S-(2-Methylpropionyl)-dihydrolipoamide | cytosol | 2.3.1.168 | 1051650_._4_._peg_._1392 | -
rxn07431 | Lipoamide + 2-Methyl-1-hydroxypropyl-TPP <-> TPP + S-(2-Methylpropionyl)-dihydrolipoamide | cytosol | 1.2.4.4 | 1051650_._4_._peg_._1393 and 1051650_._4_._peg_._1394 | -
rxn07434 | TPP + H+ + 3MOP -> CO2 + 2-Methyl-1-hydroxybutyl-TPP | cytosol | 1.2.4.4 | 1051650_._4_._peg_._1393 and 1051650_._4_._peg_._1394 | -
rxn07435 | Lipoamide + 2-Methyl-1-hydroxybutyl-TPP <-> TPP + S-(2-Methylbutanoyl)-dihydrolipoamide-E | cytosol | 1.2.4.4 | 1051650_._4_._peg_._1393 and 1051650_._4_._peg_._1394 | -
rxn07433 | Lipoamide + 3-Methyl-1-hydroxybutyl-TPP <-> TPP + S-(3-Methylbutanoyl)-dihydrolipoamide-E | cytosol | 1.2.4.4 | 1051650_._4_._peg_._1393 and 1051650_._4_._peg_._1394 | -
rxn07430 | TPP + H+ + 3-Methyl-2-oxobutanoate -> CO2 + 2-Methyl-1-hydroxypropyl-TPP | cytosol | 1.2.4.4 | 1051650_._4_._peg_._1393 and 1051650_._4_._peg_._1394 | -
rxn07432 | TPP + H+ + 4MOP -> CO2 + 3-Methyl-1-hydroxybutyl-TPP | cytosol | 1.2.4.4 | 1051650_._4_._peg_._1393 and 1051650_._4_._peg_._1394 | -
3-methylbutanoyl-CoA:enzyme N6-(dihydrolipoyl)lysine S-(3-methylbutanoyl)transferase | Dihydrolipoamide + Isovaleryl-CoA <-> CoA + S-(3-Methylbutanoyl)-dihydrolipoamide-E | cytosol | 2.3.1.168 | 1051650_._4_._peg_._1392 | -
(S)-2-methylbutanoyl-CoA:enzyme N6-(dihydrolipoyl)lysine S-(2-methylbutanoyl)transferase | Dihydrolipoamide + 2-Methylbutyryl-CoA <-> CoA + S-(2-Methylbutanoyl)-dihydrolipoamide-E | cytosol | 2.3.1.168 | 1051650_._4_._peg_._1392 | -
L-Isoleucine:2-oxoglutarate aminotransferase | 2-Oxoglutarate + L-Isoleucine <-> L-Glutamate + 3MOP | cytosol | 2.6.1.42 | 1051650_._4_._peg_._1914 | -
L-Valine:2-oxoglutarate aminotransferase | 2-Oxoglutarate + L-Valine <-> L-Glutamate + 3-Methyl-2-oxobutanoate | cytosol | 2.6.1.42, 2.6.1.6 | 1051650_._4_._peg_._1914 | -
L-Leucine:2-oxoglutarate aminotransferase | 2-Oxoglutarate + L-Leucine <-> L-Glutamate + 4MOP | cytosol | 2.6.1.42, 2.6.1.6, 2.6.1.67 | 1051650_._4_._peg_._1914 | -
acetyl-CoA:propanoyl-CoA 2-C-acetyltransferase | Acetyl-CoA + Propionyl-CoA <-> CoA + 2-Methylacetoacetyl-CoA | cytosol | 2.3.1.16, 2.3.1.9 | 1051650_._4_._peg_._1651 | -